665950.0 (lanl/friendlyNets): Folate biosynthesis
Organism: Lachnospiraceae bacterium 3_1_46FAA
11 reactions and 8 genes.
The model file names no subsystems; reactions are grouped by the subsystem or pathway that their identifiers have in BiGG, VMH, KEGG or MetaCyc, so a group may be only a fragment of its pathway.

1. GTP 8,9-hydrolase, EC 3.5.4.16
   H2O + GTP -> Formamidopyrimidine nucleoside triphosphate  (cytosol)
   Genes: EGG88969.1

2. formamidopyrimidine nucleoside triphosphate amidohydrolase, EC 3.5.4.16
   Formamidopyrimidine nucleoside triphosphate + H2O <-> 2,5-Diaminopyrimidine nucleoside triphosphate + Formate + H+  (cytosol)
   Genes: EGG88969.1

3. 2,5-Diaminopyrimidine nucleoside triphosphate mutase, EC 3.5.4.16
   2,5-Diaminopyrimidine nucleoside triphosphate <-> 2,5-Diamino-6-(5'-triphosphoryl-3',4'-trihydroxy-2'-oxopentyl)- amino-4-oxopyrimidine  (cytosol)
   Genes: EGG88969.1

4. 2-Amino-4-hydroxy-6-(erythro-1,2,3-trihydroxypropyl) dihydropteridine triphosphate hydrolase, EC 3.5.4.16
   2,5-Diamino-6-(5'-triphosphoryl-3',4'-trihydroxy-2'-oxopentyl)- amino-4-oxopyrimidine -> 7,8-Dihydroneopterin 3'-triphosphate + H2O  (cytosol)
   Genes: EGG88969.1 or EGG84296.1

5. 2-Amino-4-hydroxy-6-(erythro-1,2,3-trihydroxypropyl) dihydropteridine triphosphate phosphohydrolase (alkaline optimum), EC 3.1.3.1
   3 H2O + 7,8-Dihydroneopterin 3'-triphosphate -> 3 Phosphate + 3 H+ + Dihydroneopterin  (cytosol)
   Genes: EGG88968.1 or EGG87956.1

6. 2-amino-4-hydroxy-6-(D-erythro-1,2,3-trihydroxypropyl)-7,8-dihydropteridine glycolaldehyde-lyase, EC 4.1.2.25
   Dihydroneopterin <-> Glycolaldehyde + 6-hydroxymethyl dihydropterin  (cytosol)
   Genes: EGG88966.1

7. ATP:2-amino-4-hydroxy-6-hydroxymethyl-7,8-dihydropteridine 6'-pyrophosphotransferase, EC 2.7.6.3
   ATP + 6-hydroxymethyl dihydropterin -> AMP + H+ + 2-Amino-4-hydroxy-6-hydroxymethyl-7-8-dihydropteridinediphosphate  (cytosol)
   Genes: EGG88966.1

8. 2-amino-4-hydroxy-6-hydroxymethyl-7,8-dihydropteridine-diphosphate:4-aminobenzoate 2-amino-4-hydroxydihydropteridine-6-methenyltransferase, EC 2.5.1.15
   ABEE + 2-Amino-4-hydroxy-6-hydroxymethyl-7-8-dihydropteridinediphosphate -> PPi + H+ + Dihydropteroate  (cytosol)
   Genes: EGG88967.1 or EGG88966.1

9. 2-amino-4-hydroxy-6-hydroxymethyl-7,8-dihydropteridine:4-aminobenzoate 2-amino-4-hydroxydihydropteridine-6-methenyltransferase, EC 2.5.1.15
   ABEE + 6-hydroxymethyl dihydropterin <-> H2O + Dihydropteroate  (cytosol)
   Genes: EGG88967.1 or EGG88966.1

10. 7,8-dihydropteroate:L-glutamate ligase (ADP-forming), EC 6.3.2.12, 6.3.2.17
   ATP + L-Glutamate + Dihydropteroate -> ADP + Phosphate + H+ + Dihydrofolate  (cytosol)
   Genes: (EGG87300.1 or EGG88970.1) and (EGG87300.1 or EGG88970.1)

11. Tetrahydrofolate:L-glutamate gamma-ligase (ADP-forming), EC 6.3.2.17
   ATP + L-Glutamate + Tetrahydrofolate -> THF-L-glutamate + ADP + Phosphate + H+  (cytosol)
   Genes: EGG87300.1 or EGG88970.1